PST_pao1_temp_biomass_v3 (gregmedlock/psy_recon): genome-scale metabolic model of an organism or community that the file does not name
File PST_pao1_temp_biomass_v3.sbml in the GitHub repository gregmedlock/psy_recon.

The model has 752 reactions, 1025 metabolites and 446 genes. Metabolites by compartment: cytosol 781, extracellular space 244.
The model file names no subsystems; reactions are grouped by the subsystem or pathway that their identifiers have in BiGG, VMH, KEGG or MetaCyc, so a group may be only a fragment of its pathway.

Subsystems (reactions, genes):
- Exchange and demand reactions: 169, 0
- Reactions with no subsystem: 137, 57
- Transport: 80, 80
- Purine metabolism: 36, 30
- Pyrimidine metabolism: 22, 16
- Arginine and proline metabolism: 21, 20
- Phenylalanine, tyrosine and tryptophan biosynthesis: 17, 17
- Alanine, aspartate and glutamate metabolism: 16, 20
- Cysteine and methionine metabolism: 16, 19
- Porphyrin and chlorophyll metabolism: 14, 12
- Histidine metabolism: 14, 14
- Fatty acid biosynthesis: 14, 7
- Glycine, serine and threonine metabolism: 13, 19
- Glycolysis / Gluconeogenesis: 10, 9
- Vitamin B6 metabolism: 8, 5
- Fatty acid elongation: 8, 5
- Nicotinate and nicotinamide metabolism: 7, 6
- Pantothenate and CoA biosynthesis: 7, 7
- Pyruvate metabolism: 7, 9
- Amino sugar and nucleotide sugar metabolism: 7, 6
- Valine, leucine and isoleucine degradation: 7, 5
- Folate biosynthesis: 6, 7
- Riboflavin metabolism: 5, 5
- Citrate cycle (TCA cycle): 5, 8
- Ubiquinone and other terpenoid-quinone biosynthesis: 5, 5
- Fructose and mannose metabolism: 5, 5
- Pentose phosphate pathway: 5, 5
- Glutathione metabolism: 4, 4
- Fatty Acid Degradation: 4, 5
- Propanoate metabolism: 4, 4
- Terpenoid backbone biosynthesis: 4, 3
- Streptomycin biosynthesis: 4, 4
- Starch and sucrose metabolism: 3, 2
- D-Glutamine and D-glutamate metabolism: 3, 3
- beta-Alanine metabolism: 3, 4
- Lysine biosynthesis: 3, 3
- Lipopolysaccharide biosynthesis: 3, 3
- Taurine and hypotaurine metabolism: 2, 1
- Galactose metabolism: 2, 5
- D-Alanine metabolism: 2, 2
- Synthesis and degradation of ketone bodies: 2, 2
- Glyoxylate and dicarboxylate metabolism: 2, 1
- Glycerophospholipid metabolism: 2, 3
- Glycerolipid metabolism: 2, 2
- Benzoate degradation: 2, 3
- Ascorbate and aldarate metabolism: 2, 4
- Biotin metabolism: 2, 2
- Thiamine metabolism: 2, 2
- Peptidoglycan biosynthesis: 2, 2
- adenosylcobalamin biosynthesis II (aerobic): 2, 2
- long-chain fatty acid activation: 2, 2
- (aminomethyl)phosphonate degradation: 1, 1
- fructan biosynthesis: 1, 1
- Retinol metabolism: 1, 1
- 2'-deoxymugineic acid phytosiderophore biosynthesis: 1, 1
- superoxide radicals degradation: 1, 2
- Pentose and glucuronate interconversions: 1, 1
- Carbon fixation pathways in prokaryotes: 1, 2
- superpathway of chorismate metabolism: 1, 2
- D-Arginine and D-ornithine metabolism: 1, 1
- Phenylalanine metabolism: 1, 1
- Methane metabolism: 1, 1
- Carbon fixation in photosynthetic organisms: 1, 0
- Valine, leucine and isoleucine biosynthesis: 1, 1
- One carbon pool by folate: 1, 1
- D-galacturonate degradation II: 1, 1
- Tyrosine metabolism: 1, 1
- Biosynthesis of siderophore group nonribosomal peptides: 1, 4
- L-cysteine degradation III: 1, 1
- Cyanoamino acid metabolism: 1, 1
- 2-deoxy-D-glucose 6-phosphate degradation: 1, 2
- Primary bile acid biosynthesis: 1, 3
- Naphthalene degradation: 1, 1
- Nitrogen metabolism: 1, 0
- glycerol degradation I: 1, 1
- superpathway of cytosolic glycolysis (plants), pyruvate dehydrogenase and TCA cycle: 1, 2
- glycerol-3-phosphate to cytochrome bo oxidase electron transfer: 1, 1
- TCA cycle VII (acetate-producers): 1, 1
- ATP biosynthesis: 1, 4

Biomass reaction Pseudomonas biomass: 0.0001 Ubiquinol-9 + 0.0013602 pe170cyc + 0.0030243 pe190cyc + 0.00079222 pg170cyc + 0.0015844 pg190cyc + 0.00053681 clpn170cyc + 0.00097843 clpn190cyc + 59.81 H2O + 59.81 ATP + 0.10147 AMP + 0.22711 L-Glutamate + 0.0001 Heme + 0.31517 Glycine + 0.43505 L-Alanine + 0.10702 L-Lysine + 0.19852 L-Aspartate + 0.20202 CMP + 0.28478 L-Arginine + 0.15885 L-Glutamine + 0.20628 L-Serine + 0.075597 L-Methionine + 0.055547 L-Tryptophan + 0.13262 L-Phenylalanine + 0.094677 L-Tyrosine + 0.037522 L-Cysteine + 0.099817 UMP + 0.46473 L-Leucine + 0.56945 Putrescine + 0.080962 L-Histidine + 0.0001 5-10-Methylenetetrahydrofolate + 0.19855 GMP + 0.18967 L-Proline + 0.098535 L-Asparagine + 2.5e-05 Glycogen + 0.25796 L-Valine + 0.15587 L-Threonine + 0.03128 dCMP + 0.016114 dAMP + 0.03128 dGMP + 0.016114 dTMP + 0.15571 L-Isoleucine + 0.0078591 cardiolipin tetrahexadecanoyl + 0.0041649 cardiolipin tetrahexadec-9-enoyl + 0.00037815 cardiolipin tetraoctadecanoyl + 0.011889 cardiolipin tetraoctadec-11-enoyl + 0.047824 phosphatidylethanolamine dihexadecanoyl + 0.020287 phosphatidylethanolamine dihexadec-9enoyl + 0.0020692 phosphatidylethanolamine dioctadecanoyl + 0.068198 phosphatidylethanolamine dioctadec-11-enoyl + 0.012557 Phosphatidylglycerol dihexadecanoyl + 0.0037982 Phosphatidylglycerol dihexadec-9-enoyl + 0.00042166 Phosphatidylglycerol dioctadecanoyl + 0.011557 Phosphatidylglycerol dioctadec-11-enoyl + 0.053367 Peptidoglycan polymer (n subunits) + 0.025523 Pseudomonas aeruginosa Lipid A => 59.81 ADP + 59.81 Phosphate + 0.69664 PPi + 59.81 H+

Biomass reaction Pseudomonas biomass: 0.0013602 pe170cyc + 0.0030243 pe190cyc + 0.00079222 pg170cyc + 0.0015844 pg190cyc + 0.00053681 clpn170cyc + 0.00097843 clpn190cyc + 59.81 H2O + 59.81 ATP + 0.10147 AMP + 0.22711 L-Glutamate + 1e-06 Heme + 0.31517 Glycine + 0.43505 L-Alanine + 0.10702 L-Lysine + 0.19852 L-Aspartate + 0.20202 CMP + 0.28478 L-Arginine + 0.15885 L-Glutamine + 0.20628 L-Serine + 0.075597 L-Methionine + 0.055547 L-Tryptophan + 0.13262 L-Phenylalanine + 0.094677 L-Tyrosine + 0.037522 L-Cysteine + 0.099817 UMP + 0.46473 L-Leucine + 0.56945 Putrescine + 0.080962 L-Histidine + 0.19855 GMP + 0.18967 L-Proline + 0.098535 L-Asparagine + 2.5e-05 Glycogen + 0.25796 L-Valine + 0.15587 L-Threonine + 0.03128 dCMP + 0.016114 dAMP + 0.03128 dGMP + 0.016114 dTMP + 0.15571 L-Isoleucine + 0.0078591 cardiolipin tetrahexadecanoyl + 0.0041649 cardiolipin tetrahexadec-9-enoyl + 0.00037815 cardiolipin tetraoctadecanoyl + 0.011889 cardiolipin tetraoctadec-11-enoyl + 0.047824 phosphatidylethanolamine dihexadecanoyl + 0.020287 phosphatidylethanolamine dihexadec-9enoyl + 0.0020692 phosphatidylethanolamine dioctadecanoyl + 0.068198 phosphatidylethanolamine dioctadec-11-enoyl + 0.012557 Phosphatidylglycerol dihexadecanoyl + 0.0037982 Phosphatidylglycerol dihexadec-9-enoyl + 0.00042166 Phosphatidylglycerol dioctadecanoyl + 0.011557 Phosphatidylglycerol dioctadec-11-enoyl + 0.053367 Peptidoglycan polymer (n subunits) + 0.025523 Pseudomonas aeruginosa Lipid A => 59.81 ADP + 59.81 Phosphate + 0.69664 PPi + 59.81 H+